Pathway: Carbon fixation in photosynthetic organisms - Buchnera aphidicola TLW03 (Acyrthosiphon pisum)
KEGG pathway bup00710
Organism: Buchnera aphidicola TLW03 (Acyrthosiphon pisum) (Prokaryotes > Bacteria > Enterobacteria > Buchnera)
Genes are placed on KEGG's reference pathway by orthology. The organism may not use every step.
Class: Metabolism > Energy metabolism

[Reductive pentose phosphate cycle (Calvin cycle) (module M00165, partly present)]
(1) CO2 + D-Ribulose 1,5-bisphosphate => 3-Phospho-D-glycerate. Reaction R00024. No gene is listed for this step.
(2) 3-Phospho-D-glycerate => 3-Phospho-D-glyceroyl phosphate. ATP + 3-Phospho-D-glycerate <=> ADP + 3-Phospho-D-glyceroyl phosphate (R01512, EC 2.7.2.3). Catalysed by phosphoglycerate kinase: pgk (CWQ_02415).
(3) 3-Phospho-D-glyceroyl phosphate => D-Glyceraldehyde 3-phosphate. D-Glyceraldehyde 3-phosphate + Orthophosphate + NAD+ <=> 3-Phospho-D-glyceroyl phosphate + NADH + H+ (R01061, EC 1.2.1.12). Catalysed by glyceraldehyde 3-phosphate dehydrogenase (phosphorylating): CWQ_01590.
(4) D-Glyceraldehyde 3-phosphate <=> Glycerone phosphate (R01015, EC 5.3.1.1). Catalysed by triosephosphate isomerase (TIM): tpiA (CWQ_01635).
(5) D-Glyceraldehyde 3-phosphate + Glycerone phosphate => D-Fructose 1,6-bisphosphate. D-Fructose 1,6-bisphosphate <=> Glycerone phosphate + D-Glyceraldehyde 3-phosphate (R01068, EC 4.1.2.13). Catalysed by fructose-bisphosphate aldolase, class II: CWQ_02420.
(6) D-Fructose 1,6-bisphosphate => D-Fructose 6-phosphate. Reaction R00762. No gene is listed for this step.
(7) D-Fructose 6-phosphate + D-Glyceraldehyde 3-phosphate <=> D-Erythrose 4-phosphate + D-Xylulose 5-phosphate (R01067, EC 2.2.1.1). Catalysed by transketolase: CWQ_00475.
(8) D-Erythrose 4-phosphate + Glycerone phosphate => Sedoheptulose 1,7-bisphosphate. Sedoheptulose 1,7-bisphosphate <=> Glycerone phosphate + D-Erythrose 4-phosphate (R01829, EC 4.1.2.13). Catalysed by fructose-bisphosphate aldolase, class II: CWQ_02420.
(9) From the product of step 7: D-Erythrose 4-phosphate + D-Fructose 6-phosphate => Sedoheptulose 7-phosphate + D-Glyceraldehyde 3-phosphate. Sedoheptulose 7-phosphate + D-Glyceraldehyde 3-phosphate <=> D-Erythrose 4-phosphate + D-Fructose 6-phosphate (R08575, EC 2.2.1.2). Catalysed by transaldolase: CWQ_00470.
(10) From the product of step 8: Sedoheptulose 1,7-bisphosphate => Sedoheptulose 7-phosphate. Reaction R01845. No gene is listed for this step.
(11) Sedoheptulose 7-phosphate + D-Glyceraldehyde 3-phosphate <=> D-Ribose 5-phosphate + D-Xylulose 5-phosphate (R01641, EC 2.2.1.1). Catalysed by transketolase: CWQ_00475.
(12) D-Ribose 5-phosphate <=> D-Ribulose 5-phosphate (R01056, EC 5.3.1.6). Catalysed by ribose 5-phosphate isomerase A: CWQ_02205.
(13) From the product of step 11: D-Xylulose 5-phosphate => D-Ribulose 5-phosphate. D-Ribulose 5-phosphate <=> D-Xylulose 5-phosphate (R01529, EC 5.1.3.1). Catalysed by ribulose-phosphate 3-epimerase: CWQ_02865.
(14) D-Ribulose 5-phosphate => D-Ribulose 1,5-bisphosphate. Reaction R01523. No gene is listed for this step.
